One subsystem of Path2Models BMID000000141699, a genome-scale metabolic model of Nocardia farcinica (strain IFM 10152): 2 reactions and 7 genes.
The model assigns no subsystems; reactions are grouped by the KEGG pathway of their KEGG reaction, so a group may be only a fragment of its pathway. Arrows are two-way because the pipeline did not curate directions.

1. R05506, EC 2.3.1.-, 2.3.1.16
   CoA + 3-oxo-3-phenylpropionyl-CoA <=> acetyl-CoA(4-) + benzoyl-CoA  (intracellular)
   Genes: NFA_RS10535 or NFA_RS17560 or NFA_RS21515 or NFA_RS22845 or NFA_RS27520 or NFA_RS10840

2. R05440, EC 1.14.12.-
   H(+) + NADH(2-) + ethylbenzene + dioxygen <=> cis-1,2-dihydro-3-ethylcatechol + NAD(+)  (intracellular)
   Genes: NFA_RS06155

Subsystem: Ethylbenzene degradation